Glycine, serine, alanine, and threonine metabolism in Enterococcus faecalis B2202
Subsystem of AGORA2 Enterococcus faecalis B2202, a genome-scale metabolic model of Enterococcus faecalis B2202, version 2.01. It holds 10 reactions and 8 genes.

- L-aspartate + ATP => 4-Phospho-L-aspartate + ADP in the cytosol. aspartate kinase, irreversible, encoded by 1157384.3.354.peg.
- L-Aspartate 4-semialdehyde + NADP+ + phosphate <=> 4-Phospho-L-aspartate + H+ + NADPH in the cytosol. aspartate-semialdehyde dehydrogenase (EC 1.2.1.11), encoded by 1157384.3.1138_2.peg. MetaNetX MNXR832.
- S-Aminomethyldihydrolipoylprotein + 5,6,7,8-Tetrahydrofolate => Dihydrolipolprotein + 5,10-Methylenetetrahydrofolate + Ammonium in the cytosol. glycine cleavage complex (EC 2.1.2.10), encoded by unknown gene and SOA_RS16655. MetaNetX MNXR82977.
- Dihydrolipolprotein + NAD+ => H+ + Lipoylprotein + NADH in the cytosol. glycine-cleavage complex (EC 1.8.1.4), encoded by (SOA_RS16655 and unknown gene) or (SOA_RS16655 and unknown genes. MetaNetX MNXR2572.
- L-serine + 5,6,7,8-Tetrahydrofolate <=> Glycine + H2O + 5,10-Methylenetetrahydrofolate in the cytosol. Glycine Hydroxymethyltransferase, Reversible (EC 2.1.2.1), encoded by 1157384.3.2347.peg. Rhea 15484; KEGG R00945; MetaNetX MNXR100142.
- L-homoserine + NAD+ <=> L-Aspartate 4-semialdehyde + H+ + NADH in the cytosol. homoserine dehydrogenase (NADH) (EC 1.1.1.3), encoded by 1157384.3.2256.peg. MetaNetX MNXR3044.
- L-homoserine + NADP+ <=> L-Aspartate 4-semialdehyde + H+ + NADPH in the cytosol. homoserine dehydrogenase (NADPH) (EC 1.1.1.3), encoded by 1157384.3.2256.peg. MetaNetX MNXR3045.
- ATP + L-homoserine => ADP + H+ + O-phosphonato-L-homoserine(2-) in the cytosol. homoserine kinase (EC 2.7.1.39), encoded by 1157384.3.2254_6.peg. Rhea 13988; KEGG R01771; MetaNetX MNXR100737.
- H2O + O-phosphonato-L-homoserine(2-) => phosphate + L-threonine in the cytosol. Threonine Synthase (EC 4.2.3.1), encoded by 1157384.3.2255.peg. KEGG R01466; MetaNetX MNXR104846.
- Pyruvate + L-serine <=> L-alanine + 3-hydroxypyruvate in the cytosol. serine-pyruvate aminotransferase (EC 2.6.1.51), encoded by SOA_RS19245 and SOA_RS19245. KEGG R00585; MetaNetX MNXR104504.